457402.0 (lanl/friendlyNets): Glycerophospholipid metabolism
Organism: Eubacterium sp. 3_1_31
3 reactions and 1 gene.
The model file names no subsystems; reactions are grouped by the subsystem or pathway that their identifiers have in BiGG, VMH, KEGG or MetaCyc, so a group may be only a fragment of its pathway.

1. sn-Glycerol-3-phosphate:NADP+ 2-oxidoreductase (rxn00612_c0), EC 1.1.1.94
   NADP + Glycerol-3-phosphate ⇌ NADPH + H+ + Glycerone-phosphate  (cytosol)
   Genes: WP_117453625.1

2. sn-Glycerol-3-phosphate:NAD+ 2-oxidoreductase (rxn00611_c0), EC 1.1.1.8, 1.1.1.94
   NAD + Glycerol-3-phosphate ⇌ NADH + H+ + Glycerone-phosphate  (cytosol)
   Genes: WP_117453625.1

3. CTP:sn-glycerol-3-phosphate cytidylyltransferase (rxn00621_c0), EC 2.7.7.39
   CTP + Glycerol-3-phosphate → PPi + CDPglycerol  (cytosol)